ARGSYN-SUCC-PWY in an organism or community that the file does not name
Subsystem of CC (cumbof/muODE), a genome-scale metabolic model of an organism or community that the file does not name. It holds 5 reactions and 6 genes.

- H2O + 2 ATP + L-Glutamine + H2CO3 → Phosphate + 2 H+ + 2 ADP + L-Glutamate + Carbamoylphosphate in the cytosol. hydrogen-carbonate:L-glutamine amido-ligase (ADP-forming, carbamate-phosphorylating) (EC 6.3.5.5), encoded by CP102277_1_1804 and CP102277_1_1805.
- 2-Oxoglutarate + N2-Succinyl-L-ornithine ⇌ L-Glutamate + N-Succinyl-L-glutamate 5-semialdehyde in the cytosol. N2-succinyl-L-ornithine:2-oxoglutarate 5-aminotransferase (EC 2.6.1.81), encoded by CP102277_1_1214 or CP102277_1_2076.
- ATP + L-Aspartate + Citrulline → PPi + 2 H+ + AMP + L-Argininosuccinate in the cytosol. L-Citrulline:L-aspartate ligase (AMP-forming) (EC 6.3.4.5), encoded by CP102277_1_2085.
- L-Argininosuccinate ⇌ Fumarate + L-Arginine in the cytosol. 2-(Nomega-L-arginino)succinate arginine-lyase (fumarate-forming) (EC 4.3.2.1), encoded by CP102277_1_1303.
- 2 ATP + H2CO3 + NH3 → Phosphate + 2 H+ + 2 ADP + Carbamoylphosphate in the cytosol. rxn07456 (EC 6.3.5.5), encoded by CP102277_1_1804 and CP102277_1_1805.

Genes: CP102277_1_1804, CP102277_1_1805, CP102277_1_1303, CP102277_1_2085, CP102277_1_1214, CP102277_1_2076